One subsystem of GCA_013009555.1 (dienerlab/2026_strain_course), a genome-scale metabolic model of an organism or community that the file does not name: 3 reactions and 10 genes.

1. Propane-1,2-diol:NADP+ oxidoreductase, EC 1.1.1.55
   NADP + 1,2-Propanediol <-> H+ + NADPH + L-Lactaldehyde  (cytosol)
   Genes: CP046176_1_1849 or CP046176_1_2647

2. Propane-1,2-diol:NAD+ 1-oxidoreductase, EC 1.1.1.21
   NADP + (2S)-propane-1,2-diol <-> H+ + NADPH + L-Lactaldehyde  (cytosol)
   Genes: CP046176_1_1849 or CP046176_1_1851 or CP046176_1_1869 or CP046176_1_2644 or CP046176_1_2647 or CP046176_1_2867 or CP046176_1_3449 or CP046176_1_3840 or CP046176_1_3841 or CP046176_1_4116

3. Propane-1,2-diol:NAD+ 1-oxidoreductase, EC 1.1.1.21
   NADP + 1,2-Propanediol <-> H+ + NADPH + Lactaldehyde  (cytosol)
   Genes: CP046176_1_1849 or CP046176_1_1851 or CP046176_1_1869 or CP046176_1_2644 or CP046176_1_2647 or CP046176_1_2867 or CP046176_1_3449 or CP046176_1_3840 or CP046176_1_3841 or CP046176_1_4116

Subsystem: 1,2-propanediol biosynthesis from lactate (engineered)